blankName (saracardoso/Metabolic_Models): Glycerolipid metabolism
Organism: Homo sapiens
74 reactions and 66 genes.

1. MAR00453, EC 1.1.1.1, 1.1.1.2, 1.1.1.21, 1.1.1.72
   glyceraldehyde + H+ + NADPH => glycerol + NADP+  (cytosol)
   Genes: AKR1B1 or AKR1A1 or ADH6 or ADH1A or ADH7 or ADH1B or ADH5 or AKR1B10 or ADH4 or ADH1C
   Evidence: PMID 11716357, 6753936, 6815419, 8916913, 9693960 Closed in the default model.

2. MAR00456, EC 1.2.1.3
   glyceraldehyde + H2O + NAD+ => glycerate + 2 H+ + NADH  (cytosol)
   Genes: ALDH3A2 or ALDH2 or ALDH1B1 or ALDH9A1 or ALDH7A1
   Evidence: PMID 12705826, 170276, 6189823, 6285247, 8155713 Closed in the default model.

3. MAR00458, EC 1.1.1.1, 1.1.1.2, 1.1.1.21, 1.1.1.72
   glycerol + NADP+ => glyceraldehyde + H+ + NADPH  (mitochondria)
   Genes: AKR1B1 or AKR1A1 or ADH6 or ADH1A or ADH7 or ADH1B or ADH5 or AKR1B10 or ADH4 or ADH1C
   Evidence: PMID 11716357, 6753936, 6815419, 8916913, 9693960 Closed in the default model.

4. MAR00459, EC 1.2.1.3
   glyceraldehyde + H2O + NAD+ => glycerate + 2 H+ + NADH  (mitochondria)
   Genes: ALDH3A2 or ALDH2 or ALDH1B1 or ALDH9A1 or ALDH7A1
   Evidence: PMID 12705826, 170276, 6189823, 6285247, 8155713 Closed in the default model.

5. MAR00486, EC 2.3.1.15
   lauroyl-CoA + sn-glycerol-3-phosphate => 1-acylglycerol-3P-laur + CoA  (cytosol)
   Genes: GPAM or GPAT3 or GPAT4 or GPAT2
   Evidence: PMID 12573444, 17170135, 17389595

6. MAR00487, EC 2.3.1.15
   sn-glycerol-3-phosphate + tridecanoyl-CoA => 1-acylglycerol-3P-tridec + CoA  (cytosol)
   Genes: GPAM or GPAT3 or GPAT4 or GPAT2
   Evidence: PMID 12573444, 17170135, 17389595

7. MAR00488, EC 2.3.1.15
   myristoyl-CoA + sn-glycerol-3-phosphate => 1-acylglycerol-3P-myrist + CoA  (cytosol)
   Genes: GPAM or GPAT3 or GPAT4 or GPAT2
   Evidence: PMID 12573444, 17170135, 17389595

8. MAR00489, EC 2.3.1.15
   (9E)-tetradecenoyl-CoA + sn-glycerol-3-phosphate => 1-acylglycerol-3P-9-tetrade + CoA  (cytosol)
   Genes: GPAM or GPAT3 or GPAT4 or GPAT2
   Evidence: PMID 12573444, 17170135, 17389595

9. MAR00490, EC 2.3.1.15
   (7Z)-tetradecenoyl-CoA + sn-glycerol-3-phosphate => 1-acylglycerol-3P-7-tetrade + CoA  (cytosol)
   Genes: GPAM or GPAT3 or GPAT4 or GPAT2
   Evidence: PMID 12573444, 17170135, 17389595

10. MAR00491, EC 2.3.1.15
   5-tetradecenoyl-CoA + sn-glycerol-3-phosphate => 1-acylglycerol-3P-5-tetrade + CoA  (cytosol)
   Genes: GPAM or GPAT3 or GPAT4 or GPAT2
   Evidence: PMID 12573444, 17170135, 17389595

11. MAR00492, EC 2.3.1.15
   pentadecanoyl-CoA + sn-glycerol-3-phosphate => 1-acylglycerol-3P-pentade + CoA  (cytosol)
   Genes: GPAM or GPAT3 or GPAT4 or GPAT2
   Evidence: PMID 12573444, 17170135, 17389595

12. MAR00493, EC 2.3.1.15
   palmitoyl-CoA + sn-glycerol-3-phosphate => 1-acylglycerol-3P-palm + CoA  (cytosol)
   Genes: GPAM or GPAT3 or GPAT4 or GPAT2
   Evidence: PMID 12573444, 17170135, 17389595

13. MAR00494, EC 2.3.1.15
   palmitoleoyl-CoA + sn-glycerol-3-phosphate => 1-acylglycerol-3P-palmn + CoA  (cytosol)
   Genes: GPAM or GPAT3 or GPAT4 or GPAT2
   Evidence: PMID 12573444, 17170135, 17389595 Closed in the default model.

14. MAR00495, EC 2.3.1.15
   7-hexadecenoyl-CoA + sn-glycerol-3-phosphate => 1-acylglycerol-3P-7-hexade + CoA  (cytosol)
   Genes: GPAM or GPAT3 or GPAT4 or GPAT2
   Evidence: PMID 12573444, 17170135, 17389595

15. MAR00496, EC 2.3.1.15
   heptadecanoyl-CoA + sn-glycerol-3-phosphate => 1-acylglycerol-3P-heptade + CoA  (cytosol)
   Genes: GPAM or GPAT3 or GPAT4 or GPAT2
   Evidence: PMID 12573444, 17170135, 17389595

16. MAR00497, EC 2.3.1.15
   (10Z)-heptadecenoyl-CoA + sn-glycerol-3-phosphate => 1-acylglycerol-3P-10-heptade + CoA  (cytosol)
   Genes: GPAM or GPAT3 or GPAT4 or GPAT2
   Evidence: PMID 12573444, 17170135, 17389595

17. MAR00498, EC 2.3.1.15
   9-heptadecenoyl-CoA + sn-glycerol-3-phosphate => 1-acylglycerol-3P-9-heptade + CoA  (cytosol)
   Genes: GPAM or GPAT3 or GPAT4 or GPAT2
   Evidence: PMID 12573444, 17170135, 17389595

18. MAR00499, EC 2.3.1.15
   sn-glycerol-3-phosphate + stearoyl-CoA => 1-acylglycerol-3P-stea + CoA  (cytosol)
   Genes: GPAM or GPAT3 or GPAT4 or GPAT2
   Evidence: PMID 12573444, 17170135, 17389595

19. MAR00500, EC 2.3.1.15
   (13Z)-octadecenoyl-CoA + sn-glycerol-3-phosphate => 1-acylglycerol-3P-13-octade + CoA  (cytosol)
   Genes: GPAM or GPAT3 or GPAT4 or GPAT2
   Evidence: PMID 12573444, 17170135, 17389595

20. MAR00501, EC 2.3.1.15
   cis-vaccenoyl-CoA + sn-glycerol-3-phosphate => 1-acylglycerol-3P-cis-vac + CoA  (cytosol)
   Genes: GPAM or GPAT3 or GPAT4 or GPAT2
   Evidence: PMID 12573444, 17170135, 17389595

21. MAR00502, EC 2.3.1.15
   oleoyl-CoA + sn-glycerol-3-phosphate => 1-acylglycerol-3P-ol + CoA  (cytosol)
   Genes: GPAM or GPAT3 or GPAT4 or GPAT2
   Evidence: PMID 12573444, 17170135, 17389595

22. MAR00503, EC 2.3.1.15
   (9E)-octadecenoyl-CoA + sn-glycerol-3-phosphate => 1-acylglycerol-3P-9-octade + CoA  (cytosol)
   Genes: GPAM or GPAT3 or GPAT4 or GPAT2
   Evidence: PMID 12573444, 17170135, 17389595

23. MAR00504, EC 2.3.1.15
   (7Z)-octadecenoyl-CoA + sn-glycerol-3-phosphate => 1-acylglycerol-3P-7-octade + CoA  (cytosol)
   Genes: GPAM or GPAT3 or GPAT4 or GPAT2
   Evidence: PMID 12573444, 17170135, 17389595

24. MAR00505, EC 2.3.1.15
   (6Z,9Z)-octadecadienoyl-CoA + sn-glycerol-3-phosphate => 1-acylglycerol-3P-6,9-octa + CoA  (cytosol)
   Genes: GPAM or GPAT3 or GPAT4 or GPAT2
   Evidence: PMID 12573444, 17170135, 17389595

25. MAR00506, EC 2.3.1.15
   nonadecanoyl-CoA + sn-glycerol-3-phosphate => 1-acylglycerol-3P-nanode + CoA  (cytosol)
   Genes: GPAM or GPAT3 or GPAT4 or GPAT2

26. MAR00507, EC 2.3.1.15
   eicosanoyl-CoA + sn-glycerol-3-phosphate => 1-acylglycerol-3P-eico + CoA  (cytosol)
   Genes: GPAM or GPAT3 or GPAT4 or GPAT2
   Evidence: PMID 12573444, 17170135, 17389595

27. MAR00508, EC 2.3.1.15
   (13Z)-eicosenoyl-CoA + sn-glycerol-3-phosphate => 1-acylglycerol-3P-13-eicose + CoA  (cytosol)
   Genes: GPAM or GPAT3 or GPAT4 or GPAT2
   Evidence: PMID 12573444, 17170135, 17389595

28. MAR00509, EC 2.3.1.15
   (11Z)-eicosenoyl-CoA + sn-glycerol-3-phosphate => 1-acylglycerol-3P-11-eico + CoA  (cytosol)
   Genes: GPAM or GPAT3 or GPAT4 or GPAT2
   Evidence: PMID 12573444, 17170135, 17389595

29. MAR00510, EC 2.3.1.15
   9-eicosenoyl-CoA + sn-glycerol-3-phosphate => 1-acylglycerol-3P-9-eicose + CoA  (cytosol)
   Genes: GPAM or GPAT3 or GPAT4 or GPAT2
   Evidence: PMID 12573444, 17170135, 17389595

30. MAR00511, EC 2.3.1.15
   (8Z,11Z)-eicosadienoyl-CoA + sn-glycerol-3-phosphate => 1-acylglycerol-3P-8,11-eico + CoA  (cytosol)
   Genes: GPAM or GPAT3 or GPAT4 or GPAT2
   Evidence: PMID 12573444, 17170135, 17389595

31. MAR00512, EC 2.3.1.15
   (5Z,8Z,11Z)-eicosatrienoyl-CoA + sn-glycerol-3-phosphate => 1-acylglycerol-3P-5,8,11-eico + CoA  (cytosol)
   Genes: GPAM or GPAT3 or GPAT4 or GPAT2
   Evidence: PMID 12573444, 17170135, 17389595

32. MAR00513, EC 2.3.1.15
   heneicosanoyl-CoA + sn-glycerol-3-phosphate => 1-acylglycerol-3P-heneico + CoA  (cytosol)
   Genes: GPAM or GPAT3 or GPAT4 or GPAT2

33. MAR00514, EC 2.3.1.15
   docosanoyl-CoA + sn-glycerol-3-phosphate => 1-acylglycerol-3P-docosa + CoA  (cytosol)
   Genes: GPAM or GPAT3 or GPAT4 or GPAT2
   Evidence: PMID 12573444, 17170135, 17389595

34. MAR00515, EC 2.3.1.15
   (13Z)-docosenoyl-CoA + sn-glycerol-3-phosphate => 1-acylglycerol-3P-13-docose + CoA  (cytosol)
   Genes: GPAM or GPAT3 or GPAT4 or GPAT2
   Evidence: PMID 12573444, 17170135, 17389595

35. MAR00516, EC 2.3.1.15
   (11Z)-docosenoyl-CoA + sn-glycerol-3-phosphate => 1-acylglycerol-3P-11-docose + CoA  (cytosol)
   Genes: GPAM or GPAT3 or GPAT4 or GPAT2
   Evidence: PMID 12573444, 17170135, 17389595

36. MAR00517, EC 2.3.1.15
   sn-glycerol-3-phosphate + tricosanoyl-CoA => 1-acylglycerol-3P-trico + CoA  (cytosol)
   Genes: GPAM or GPAT3 or GPAT4 or GPAT2
   Evidence: PMID 12573444, 17170135, 17389595

37. MAR00518, EC 2.3.1.15
   sn-glycerol-3-phosphate + tetracosanoyl-CoA => 1-acylglycerol-3P-tetraco + CoA  (cytosol)
   Genes: GPAM or GPAT3 or GPAT4 or GPAT2
   Evidence: PMID 12573444, 17170135, 17389595

38. MAR00519, EC 2.3.1.15
   (15Z)-tetracosenoyl-CoA + sn-glycerol-3-phosphate => 1-acylglycerol-3P-15-tetra + CoA  (cytosol)
   Genes: GPAM or GPAT3 or GPAT4 or GPAT2
   Evidence: PMID 12573444, 17170135, 17389595

39. MAR00520, EC 2.3.1.15
   hexacosanoyl-CoA + sn-glycerol-3-phosphate => 1-acylglycerol-3P-hexacosa + CoA  (cytosol)
   Genes: GPAM or GPAT3 or GPAT4 or GPAT2
   Evidence: PMID 12573444, 17170135, 17389595

40. MAR00521, EC 2.3.1.15
   hexacosenoyl-CoA + sn-glycerol-3-phosphate => 1-acylglycerol-3P-hexecose + CoA  (cytosol)
   Genes: GPAM or GPAT3 or GPAT4 or GPAT2
   Evidence: PMID 12573444, 17170135, 17389595

41. MAR00522, EC 2.3.1.15
   linolenoyl-CoA + sn-glycerol-3-phosphate => 1-acylglycerol-3P-linolen + CoA  (cytosol)
   Genes: GPAM or GPAT3 or GPAT4 or GPAT2
   Evidence: PMID 12573444, 17170135, 17389595

42. MAR00523, EC 2.3.1.15
   (6Z,9Z,12Z,15Z)-octadecatetraenoyl-CoA + sn-glycerol-3-phosphate => 1-acylglycerol-3P-6,9,12,15-octa + CoA  (cytosol)
   Genes: GPAM or GPAT3 or GPAT4 or GPAT2
   Evidence: PMID 12573444, 17170135, 17389595

43. MAR00524, EC 2.3.1.15
   (8Z,11Z,14Z,17Z)-eicosatetraenoyl-CoA + sn-glycerol-3-phosphate => 1-acylglycerol-3P-8,11,14,17-eico + CoA  (cytosol)
   Genes: GPAM or GPAT3 or GPAT4 or GPAT2
   Evidence: PMID 12573444, 17170135, 17389595

44. MAR00525, EC 2.3.1.15
   (5Z,8Z,11Z,14Z,17Z)-eicosapentaenoyl-CoA + sn-glycerol-3-phosphate => 1-acylglycerol-3P-5,8,11,14,17-eico + CoA  (cytosol)
   Genes: GPAM or GPAT3 or GPAT4 or GPAT2
   Evidence: PMID 12573444, 17170135, 17389595

45. MAR00526, EC 2.3.1.15
   (7Z,10Z,13Z,16Z,19Z)-docosapentaenoyl-CoA + sn-glycerol-3-phosphate => 1-acylglycerol-3P-7,10,13,16,19-docosa + CoA  (cytosol)
   Genes: GPAM or GPAT3 or GPAT4 or GPAT2
   Evidence: PMID 12573444, 17170135, 17389595

46. MAR00527, EC 2.3.1.15
   (9Z,12Z,15Z,18Z,21Z)-tetracosapentaenoyl-CoA + sn-glycerol-3-phosphate => 1-acylglycerol-3P-9,12,15,18,21-tetra + CoA  (cytosol)
   Genes: GPAM or GPAT3 or GPAT4 or GPAT2
   Evidence: PMID 12573444, 17170135, 17389595

47. MAR00528, EC 2.3.1.15
   (6Z,9Z,12Z,15Z,18Z,21Z)-tetracosahexaenoyl-CoA + sn-glycerol-3-phosphate => 1-acylglycerol-3P-6,9,12,15,18,21-tetra + CoA  (cytosol)
   Genes: GPAM or GPAT3 or GPAT4 or GPAT2
   Evidence: PMID 12573444, 17170135, 17389595

48. MAR00529, EC 2.3.1.15
   (4Z,7Z,10Z,13Z,16Z,19Z)-docosahexaenoyl-CoA + sn-glycerol-3-phosphate => 1-acylglycerol-3P-4,7,10,13,16,19-doco + CoA  (cytosol)
   Genes: GPAM or GPAT3 or GPAT4 or GPAT2
   Evidence: PMID 12573444, 17170135, 17389595

49. MAR00530, EC 2.3.1.15
   (11Z,14Z,17Z)-eicosatrienoyl-CoA + sn-glycerol-3-phosphate => 1-acylglycerol-3P-11,14,17-eico + CoA  (cytosol)
   Genes: GPAM or GPAT3 or GPAT4 or GPAT2
   Evidence: PMID 12573444, 17170135, 17389595

50. MAR00531, EC 2.3.1.15
   13,16,19-docosatrienoyl-CoA + sn-glycerol-3-phosphate => 1-acylglycerol-3P-13,16,19-doco + CoA  (cytosol)
   Genes: GPAM or GPAT3 or GPAT4 or GPAT2
   Evidence: PMID 12573444, 17170135, 17389595

51. MAR00532, EC 2.3.1.15
   10,13,16,19-docosatetraenoyl-CoA + sn-glycerol-3-phosphate => 1-acylglycerol-3P-10,13,16,19-doco + CoA  (cytosol)
   Genes: GPAM or GPAT3 or GPAT4 or GPAT2
   Evidence: PMID 12573444, 17170135, 17389595

52. MAR00533, EC 2.3.1.15
   12,15,18,21-tetracosatetraenoyl-CoA + sn-glycerol-3-phosphate => 1-acylglycerol-3P-12,15,18,21-tetra + CoA  (cytosol)
   Genes: GPAM or GPAT3 or GPAT4 or GPAT2
   Evidence: PMID 12573444, 17170135, 17389595

53. MAR00534, EC 2.3.1.15
   linoleoyl-CoA + sn-glycerol-3-phosphate => 1-acylglycerol-3P-lin + CoA  (cytosol)
   Genes: GPAM or GPAT3 or GPAT4 or GPAT2
   Evidence: PMID 12573444, 17170135, 17389595

54. MAR00535, EC 2.3.1.15
   gamma-linolenoyl-CoA + sn-glycerol-3-phosphate => 1-acylglycerol-3P-gamma-lin + CoA  (cytosol)
   Genes: GPAM or GPAT3 or GPAT4 or GPAT2
   Evidence: PMID 12573444, 17170135, 17389595

55. MAR00536, EC 2.3.1.15
   dihomo-gamma-linolenoyl-CoA + sn-glycerol-3-phosphate => 1-acylglycerol-3P-dihomo-gamma + CoA  (cytosol)
   Genes: GPAM or GPAT3 or GPAT4 or GPAT2
   Evidence: PMID 12573444, 17170135, 17389595

56. MAR00537, EC 2.3.1.15
   arachidonyl-CoA + sn-glycerol-3-phosphate => 1-acylglycerol-3P-arach + CoA  (cytosol)
   Genes: GPAM or GPAT3 or GPAT4 or GPAT2
   Evidence: PMID 12573444, 17170135, 17389595

57. MAR00538, EC 2.3.1.15
   (7Z,10Z,13Z,16Z)-docosatetraenoyl-CoA + sn-glycerol-3-phosphate => 1-acylglycerol-3P-7,10,13,16-docosa + CoA  (cytosol)
   Genes: GPAM or GPAT3 or GPAT4 or GPAT2
   Evidence: PMID 12573444, 17170135, 17389595

58. MAR00539, EC 2.3.1.15
   (9Z,12Z,15Z,18Z)-tetracosatetraenoyl-CoA + sn-glycerol-3-phosphate => 1-acylglycerol-3P-9,12,15,18-tetraco + CoA  (cytosol)
   Genes: GPAM or GPAT3 or GPAT4 or GPAT2
   Evidence: PMID 12573444, 17170135, 17389595

59. MAR00540, EC 2.3.1.15
   (6Z,9Z,12Z,15Z,18Z)-tetracosapentaenoyl-CoA + sn-glycerol-3-phosphate => 1-acylglycerol-3P-6,9,12,15,18-tetraco + CoA  (cytosol)
   Genes: GPAM or GPAT3 or GPAT4 or GPAT2
   Evidence: PMID 12573444, 17170135, 17389595

60. MAR00541, EC 2.3.1.15
   (4Z,7Z,10Z,13Z,16Z)-docosapentaenoyl-CoA + sn-glycerol-3-phosphate => 1-acylglycerol-3P-4,7,10,13,16-docosa + CoA  (cytosol)
   Genes: GPAM or GPAT3 or GPAT4 or GPAT2
   Evidence: PMID 12573444, 17170135, 17389595

61. MAR00542, EC 2.3.1.15
   (11Z,14Z)-eicosadienoyl-CoA + sn-glycerol-3-phosphate => 1-acylglycerol-3P-11,14-eicosa + CoA  (cytosol)
   Genes: GPAM or GPAT3 or GPAT4 or GPAT2
   Evidence: PMID 12573444, 17170135, 17389595

62. MAR00543, EC 2.3.1.15
   (13Z,16Z)-docosadienoyl-CoA + sn-glycerol-3-phosphate => 1-acylglycerol-3P-13,16-docosa + CoA  (cytosol)
   Genes: GPAM or GPAT3 or GPAT4 or GPAT2
   Evidence: PMID 12573444, 17170135, 17389595

63. MAR00544, EC 2.3.1.15
   10,13,16-docosatrienoyl-CoA + sn-glycerol-3-phosphate => 1-acylglycerol-3P-10,13,16-docosa + CoA  (cytosol)
   Genes: GPAM or GPAT3 or GPAT4 or GPAT2
   Evidence: PMID 12573444, 17170135, 17389595

64. MAR00673, EC 2.7.1.94
   1-acylglycerol-LD-TG1 pool + ATP => ADP + H+ + 1-acylglycerol-3P pool  (cytosol)
   Genes: AGK Closed in the default model.

65. MAR00588, EC 2.3.1.51
   1-acylglycerol-3P pool + acyl-CoA pool => CoA + phosphatidate-LD-TAG pool  (cytosol)
   Genes: ABHD5 or AGPAT4 or MBOAT2 or AGPAT5 or AGPAT3 or AGPAT2 or MBOAT1 or LCLAT1 or AGPAT1
   Evidence: PMID 16620771

66. MAR00596, EC 3.1.3.4
   H2O + phosphatidate-LD-TAG pool => 1,2-diacylglycerol-LD-TAG pool + Pi  (cytosol)
   Genes: PLPP1 or LPIN2 or PLPPR2 or PLPPR4 or PLPPR3 or LPIN3 or LPIN1 or PLPP2 or PLPP5 or PLPP3 or PLPP4
   Evidence: PMID 15258914, 8403799

67. MAR00674, EC 2.7.1.94
   1-acylglycerol-LD-PC pool + ATP => ADP + H+ + 1-acylglycerol-3P pool  (cytosol)
   Genes: AGK Closed in the default model.

68. MAR00675, EC 2.7.1.94
   1-acylglycerol-LD-PE pool + ATP => ADP + H+ + 1-acylglycerol-3P pool  (cytosol)
   Genes: AGK

69. MAR00676, EC 2.7.1.94
   1-acylglycerol-LD-PS pool + ATP => ADP + H+ + 1-acylglycerol-3P pool  (cytosol)
   Genes: AGK Closed in the default model.

70. MAR00677, EC 2.7.1.94
   1-acylglycerol-LD-PI pool + ATP => ADP + H+ + 1-acylglycerol-3P pool  (cytosol)
   Genes: AGK Closed in the default model.

71. MAR00678, EC 2.7.1.94
   1-acylglycerol-LD-SM pool + ATP => ADP + H+ + 1-acylglycerol-3P pool  (cytosol)
   Genes: AGK Closed in the default model.

72. MAR04296, EC 4.2.3.2
   ethanolamine-phosphate + H2O => acetaldehyde + H+ + NH3 + Pi  (cytosol)
   Genes: ETNPPL
   Evidence: PMID 5498429 Closed in the default model.

73. MAR04390, EC 3.1.3.1
   DHAP + H2O => glycerone + Pi  (extracellular)
   Genes: ALPL or ALPP or ALPG or ALPI
   Evidence: PMID 1730777, 3042787 Closed in the default model.

74. MAR05254, EC 3.1.1.4
   H2O + PC-LD pool => 2-lysolecithin pool + H+ + fatty acid pool  (lysosome)
   Genes: PLA2G10 or PLA2G3 or PLA2G4C or PLA2G4A or PLA2G2D or PLA2G12A or PLA2G5 or PLA2G12B or PLA2G2F or PLA2G4D or PLB1 or PLA2G4F or JMJD7-PLA2G4B or PLA2G1B or PLAAT3 or PLA2G6 or PLA2G2C or PLA2G4E or PLA2G2A or PLA2G2E or PLA2G4B
   Evidence: PMID 11275266, 14744027, 7356635 Closed in the default model.